Ribitol, Xylitol, Arabitol, Mannitol and Sorbitol utilization in Burkholderia pseudomallei K96243
Subsystem of Burkholderia pseudomallei K96243 SEED model (ModelSEED/ProjectNotebooks), a genome-scale metabolic model of Burkholderia pseudomallei K96243. It holds 4 reactions and 9 genes.

1. Xylitol:NAD+ 2-oxidoreductase (D-xylulose-forming), EC 1.1.1.9
   NAD + Xylitol <=> NADH + H+ + D-Lyxulose  (cytosol)
   Genes: peg.1218

2. ATP:D-xylulose 5-phosphotransferase, EC 2.7.1.17
   ATP + D-Lyxulose <=> ADP + D-Xylulose5-phosphate  (cytosol)
   Genes: (peg.1221) or (peg.2153) or (peg.3068) or (peg.3104)

3. D-arabinitol:NAD 4-oxidoreductase, EC 1.1.1.11
   NAD + D-Lyxitol <=> NADH + H+ + D-Lyxulose  (cytosol)
   Genes: peg.3105

4. D-Glucitol:NAD+ 2-oxidoreductase, EC 1.1.1.14
   NAD + Sorbitol <=> NADH + H+ + D-Fructose  (cytosol)
   Genes: (peg.3091) or (peg.4958) or (peg.594)

Genes: peg.1221, peg.2153, peg.3068, peg.3104, peg.1218, peg.3091, peg.4958, peg.594, peg.3105